GCA_001314995.1 (dienerlab/2026_strain_course): indole-3-acetate biosynthesis VI (bacteria)
Organism: an organism or community that the file does not name
9 reactions and 3 genes.

1. L-Aspartate:2-oxoglutarate aminotransferase (rxn00260_c0), EC 2.6.1.1, 2.6.1.57, 2.6.1.27
   2-Oxoglutarate + L-Aspartate ⇌ L-Glutamate + Oxaloacetate  (cytosol)
   Genes: CP012938_1_2358 or CP012938_1_3763 or CP012938_1_896
   KEGG R00355; MetaNetX MNXR96079

2. L-Tryptophan:2-oxoglutarate aminotransferase (rxn00483_c0), EC 2.6.1.1, 2.6.1.57, 2.6.1.27
   2-Oxoglutarate + L-Tryptophan ⇌ L-Glutamate + Indolepyruvate  (cytosol)
   Genes: CP012938_1_2358 or CP012938_1_3763 or CP012938_1_896
   KEGG R00684; MetaNetX MNXR104947

3. L-Phenylalanine:2-oxoglutarate aminotransferase (rxn00493_c0), EC 2.6.1.1, 2.6.1.57, 2.6.1.27
   2-Oxoglutarate + L-Phenylalanine ⇌ L-Glutamate + Phenylpyruvate  (cytosol)
   Genes: CP012938_1_2358 or CP012938_1_3763 or CP012938_1_896
   MetaNetX MNXR102631

4. L-Tyrosine:2-oxoglutarate aminotransferase (rxn00527_c0), EC 2.6.1.1, 2.6.1.57, 2.6.1.27
   2-Oxoglutarate + L-Tyrosine ⇌ L-Glutamate + p-hydroxyphenylpyruvate  (cytosol)
   Genes: CP012938_1_2358 or CP012938_1_3763 or CP012938_1_896
   KEGG R00734; MetaNetX MNXR105000

5. L-Cysteine:2-oxoglutarate aminotransferase (rxn00647_c0), EC 2.6.1.1, 2.6.1.57, 2.6.1.27
   2-Oxoglutarate + L-Cysteine ⇌ L-Glutamate + Mercaptopyruvate  (cytosol)
   Genes: CP012938_1_2358 or CP012938_1_3763 or CP012938_1_896
   KEGG R00895, R00896; MetaNetX MNXR96990

6. L-Cysteate:2-oxoglutarate aminotransferase (rxn01757_c0), EC 2.6.1.1, 2.6.1.57, 2.6.1.27
   2-Oxoglutarate + L-Cysteate ⇌ L-Glutamate + 3-Sulfopyruvate  (cytosol)
   Genes: CP012938_1_2358 or CP012938_1_3763 or CP012938_1_896
   KEGG R02433; MetaNetX MNXR95161

7. 3-Sulfino-L-alanine:2-oxoglutarate aminotransferase (rxn01906_c0), EC 2.6.1.1, 2.6.1.57, 2.6.1.27
   2-Oxoglutarate + 3-Sulfinoalanine ⇌ L-Glutamate + 3-Sulfinopyruvate  (cytosol)
   Genes: CP012938_1_2358 or CP012938_1_3763 or CP012938_1_896
   KEGG R02619; MetaNetX MNXR107620

8. 5-Hydroxy-L-tryptophan:2-oxoglutarate aminotransferase (rxn01947_c0), EC 2.6.1.1, 2.6.1.57, 2.6.1.27
   2-Oxoglutarate + 5-Hydroxy-L-tryptophan ⇌ L-Glutamate + 5-Hydroxyindolepyruvate  (cytosol)
   Genes: CP012938_1_2358 or CP012938_1_3763 or CP012938_1_896
   MetaNetX MNXR107675

9. L-erythro-4-Hydroxyglutamate:2-oxoglutarate aminotransferase (rxn15507_c0), EC 2.6.1.1, 2.6.1.57, 2.6.1.27
   2-Oxoglutarate + (2S,4R)-2-amino-4-hydroxypentanedioate ⇌ L-Glutamate + (2R)-2-hydroxy-4-oxopentanedioate  (cytosol)
   Genes: CP012938_1_2358 or CP012938_1_3763 or CP012938_1_896